One subsystem of AUG15_reduced_model_CF_ZeLa_P2_Bio148 (LewisLabUCSD/iCHO3K), a genome-scale metabolic model of an organism or community that the file does not name: 21 reactions and 26 genes.

1. 3-sulfino-alanine transaminase (irreversible), EC 2.6.1.1
   2-oxoglutarate + 3-sulfino-l-alanine => l-glutamate(1-) + 3-sulfinopyruvate  (cytosol)
   Genes: Got1

2. 3-sulfinopyruvate hydrolase (spotaneous reaction), EC 3.13.1
   h2o + 3-sulfinopyruvate => proton + pyruvate + sulfite  (cytosol)

3. sulfite oxidase, EC 1.8.2.1
   h2o [cytosol] + sulfite [cytosol] + 2 ferricytochrome c [mitochondrion] => 2 proton [cytosol] + 2 ferrocytochrome c [mitochondrion] + sulfate [cytosol]
   Genes: Suox

4. cysteine transaminase, EC 2.6.1.1, 2.6.1.3
   2-oxoglutarate + l-cysteine <=> l-glutamate(1-) + mercaptopyruvate  (cytosol)
   Genes: Got1

5. L-Cysteate:2-oxoglutarate aminotransferase, EC 2.6.1.1
   2-oxoglutarate + l-cysteate <=> l-glutamate(1-) + 3-sulfopyruvate  (cytosol)
   Genes: Got1

6. L-sulfolactate dehydrogenase (NAD+), EC 1.1.1.310
   nicotinamide adenine dinucleotide + (s)-3-sulfonatolactate(2-) <=> proton + nicotinamide adenine dinucleotide - reduced + 3-sulfopyruvate  (cytosol)
   Genes: Mdh1 or Mdh1b

7. 3-sulfino-alanine transaminase (irreversible), mitochondrial, EC 2.6.1.1
   2-oxoglutarate + 3-sulfino-l-alanine => l-glutamate(1-) + 3-sulfinopyruvate  (mitochondrion)
   Genes: Got2

8. 3-sulfinopyruvate hydrolase (spotaneous reaction), mitochondrial, EC 3.13.1
   h2o + 3-sulfinopyruvate => pyruvate + proton + sulfite  (mitochondrion)

9. 3-Mercaptopyruvate:Cyanide Sulfurtransferase
   sulfite + 3-mercaptopyruvate => pyruvate + thiosulfate  (mitochondrion)
   Genes: Mpst or Tst

10. Sulfite:oxygen oxidoreductase Sulfur metabolism EC:1.8.3.1
   h2o + o2 + sulfite => hydrogen peroxide + sulfate  (mitochondrion)
   Genes: Suox

11. cysteine transaminase (mitochondrial), EC 2.6.1.1, 2.6.1.3
   2-oxoglutarate + l-cysteine <=> l-glutamate(1-) + 3-mercaptopyruvate  (mitochondrion)
   Genes: Got2

12. DNA (cytosine-5-)-methyltransferase, nucleus, EC 2.1.1.37
   s-adenosyl-l-methionine + DNA => s-adenosyl-l-homocysteine + dna 5-methylcytosine + proton  (nucleus)
   Genes: Dnmt1 or Trdmt1 or LOC100751727 or Dnmt3a

13. GAUGE-R07364
   o2 + 1,2-dihydroxy-5-(methylthio)pent-1-en-3-one <=> formate + 4-methylthio-2-oxobutanoate  (cytosol)
   Genes: LOC100754671 or Adi1

14. methionine adenosyltransferase, EC 2.5.1.6
   atp c10h12n5o13p3 + h2o + l-methionine => diphosphate + s-adenosyl-l-methionine + phosphate  (cytosol)
   Genes: Mat1a or (Mat2b and Mat2a)

15. S-Adenosyl-L-Methionine:DNA (Cytosine-5-)-Methyltransferase
   s-adenosyl-l-methionine + DNA => proton + s-adenosyl-l-homocysteine + dna 5-methylcytosine  (cytosol)
   Genes: LOC100751727 or Dnmt3a or Dnmt1 or Dnmt3l

16. adenosylhomocysteinase
   h2o + s-adenosyl-l-homocysteine <=> l-homocysteine + adenosine  (cytosol)
   Genes: Ahcy or Ahcyl1 or Ahcyl2

17. cystathionine beta-synthase, EC 4.2.1.22
   l-homocysteine + l-serine => h2o + l-cystathionine  (cytosol)
   Genes: Cbs

18. cystathionine g-lyase, EC 4.4.1.1
   h2o + l-cystathionine => ammonium + 2-oxobutanoate + l-cysteine  (cytosol)
   Genes: Cth

19. NADPH:CoA-glutathione oxidoreductase EC:1.8.1.9, EC 1.8.1.10
   nicotinamide adenine dinucleotide phosphate + 2 l-cysteine <=> proton + nicotinamide adenine dinucleotide phosphate - reduced + l-cystine  (cytosol)
   Genes: Txnrd1 or Txnrd2

20. L-sulfolactate transport (cytosol to extracellular)
   (s)-3-sulfonatolactate(2-) [cytosol] => (s)-3-sulfonatolactate(2-) [extracellular space]

21. Putrescine:oxygen oxidoreductase (deaminating), EC 1.4.3.10, 1.4.3.22, 1.4.3.6
   putrescine + o2 + h2o => hydrogen peroxide + ammonium + 4-aminobutanal  (extracellular space)
   Genes: LOC100771382 or LOC100763954

Subsystem: METHIONINE AND CYSTEINE METABOLISM